One subsystem of O_786 (SysBioChalmers/EnzymeConstrained_humanModels), a genome-scale metabolic model of Homo sapiens: 9 reactions and 7 genes.

1. HMR_6901, EC 2.5.1.91
   farnesyl-PP + 7 isopentenyl-pPP => all-trans-decaprenyl-diphosphate + 7 PPi  (cytosol)
   Genes: PDSS1 or PDSS2

2. HMR_6903, EC 2.5.1.39
   4-hydroxybenzoate + all-trans-decaprenyl-diphosphate => 3-decaprenyl-4-hydroxybenzoate + PPi  (mitochondria)
   Genes: COQ2

3. HMR_6904, EC 1.14.13.-
   3-decaprenyl-4-hydroxybenzoate + H+ + NADPH + O2 => 3,4-dihydroxy-5-all-trans-decaprenylbenzoate + H2O + NADP+  (mitochondria)
   Genes: COQ6

4. HMR_6905, EC 2.1.1.114
   3,4-dihydroxy-5-all-trans-decaprenylbenzoate + SAM => 3-methoxy-4-hydroxy-5-all-trans-decaprenylbenzoate + H+ + SAH  (mitochondria)
   Genes: COQ3

5. HMR_6906, EC 4.1.1.-
   3-methoxy-4-hydroxy-5-all-trans-decaprenylbenzoate + H+ => 2-methoxy-6-(all-trans-decaprenyl)phenol + CO2  (mitochondria)

6. HMR 6907, EC 1.14.13.-
   2-methoxy-6-(all-trans-decaprenyl)phenol + H+ + NADPH + O2 => 2-methoxy-6-all trans-decaprenyl-2-methoxy-1,4-benzoquinol + H2O + NADP+  (mitochondria)
   Genes: COQ6

7. 2-Methoxy-6-Polyprenyl-1, 4-Benzoquinol Methylase, EC 2.1.1.201
   2-methoxy-6-all trans-decaprenyl-2-methoxy-1,4-benzoquinol + SAM => 6-methoxy-3-methyl-2-all-trans-decaprenyl-1,4-benzoquinol + H+ + SAH  (mitochondria)
   Genes: COQ5

8. HMR 6909, EC 1.14.-.-
   6-methoxy-3-methyl-2-all-trans-decaprenyl-1,4-benzoquinol + H+ + NADPH + O2 => 3-demethylubiquinol-10 + H2O + NADP+  (mitochondria)
   Genes: COQ7

9. 3-Demethylubiquinol 3-O-Methyltransferase, EC 2.1.1.64
   3-demethylubiquinol-10 + SAM => H+ + SAH + ubiquinol  (mitochondria)
   Genes: COQ3

Subsystem: Terpenoid backbone biosynthesis